# Riboflavin metabolism - Mycoplasmopsis bovis HB0801
KEGG pathway mbi00740
Organism: Mycoplasmopsis bovis HB0801 (Prokaryotes > Bacteria > Mycoplasmatota > Mycoplasmopsis)
The steps and any description are KEGG's general ones. This genome's genes are matched to them by orthology.
Class: Metabolism > Metabolism of cofactors and vitamins

## Reactions
5-Amino-6-(5'-phospho-D-ribitylamino)uracil => 5-Amino-6-(1-D-ribitylamino)uracil. 5-Amino-6-(5'-phospho-D-ribitylamino)uracil + H2O <=> 5-Amino-6-(1-D-ribitylamino)uracil + Orthophosphate (R07280, EC 3.1.3.104). Catalysed by 5-amino-6-(5-phospho-D-ribitylamino)uracil phosphatase: Mbov_0200.
Riboflavin => FMN. ATP + Riboflavin <=> ADP + FMN (R00549, EC 2.7.1.26). Catalysed by riboflavin kinase / FMN adenylyltransferase: Mbov_0268.
FMN => FAD. ATP + FMN <=> Diphosphate + FAD (R00161, EC 2.7.7.2). Catalysed by riboflavin kinase / FMN adenylyltransferase: Mbov_0268.
FMN => Reduced FMN. Reduced FMN + NAD+ <=> FMN + NADH + H+ (R05705, EC 1.5.1.39). Catalysed by FMN reductase [NAD(P)H]: nfsA (Mbov_0557).
FMN => Reduced FMN. Reduced FMN + NADP+ <=> FMN + NADPH + H+ (R05706, EC 1.5.1.39). Catalysed by FMN reductase [NAD(P)H]: nfsA.
